Lactobacillus plantarum strain Nizo2801 (Tjmoutinho/Lactobacillus): Peptidoglycan biosynthesis
Organism: Lactiplantibacillus plantarum
7 reactions and 5 genes.
The model file names no subsystems; reactions are grouped by the subsystem or pathway that their identifiers have in BiGG, VMH, KEGG or MetaCyc, so a group may be only a fragment of its pathway.

- ATP + L-Lysine + UDP-N-acetylmuramoyl-L-alanyl-D-glutamate ⇌ ADP + Phosphate + H+ + UDP-N-acetylmuramoyl-L-alanyl-D-glutamyl-L-lysine in the cytosol. UDP-N-acetylmuramoyl-L-alanyl-D-glutamate:L-lysine gamma-ligase (ADP-forming) (EC 6.3.2.7), encoded by 1590_._215_._peg_._327.
- H2O + Bactoprenyl diphosphate → Phosphate + 2 H+ + Undecaprenylphosphate in the cytosol. Undecaprenyl-diphosphate phosphohydrolase (EC 3.6.1.27), encoded by 1590_._215_._peg_._3149.
- Undecaprenylphosphate + UDPMurAc(oyl-L-Ala-D-gamma-Glu-L-Lys-D-Ala-D-Ala) ⇌ UMP + MurAc(oyl-L-Ala-D-gamma-Glu-L-Lys-D-Ala-D-Ala)-diphospho- undecaprenol in the cytosol. UDPMurAc(oyl-L-Ala-D-gamma-Glu-L-Lys-D-Ala-D-Ala):undecaprenyl-phosphate phospho-N-acetylmuramoyl-pentapeptide-transferase (EC 2.7.8.13), encoded by 1590_._215_._peg_._1275.
- Undecaprenylphosphate + UDP-N-acetylmuramoyl-L-alanyl-D-glutamyl-6-carboxy-L-lysyl-D-alanyl- D-alanine ⇌ UMP + Undecaprenyl-diphospho-N-acetylmuramoyl-L-alanyl-D-glutamyl-meso-2-6-diaminopimeloyl-D-alanyl-D-alanine in the cytosol. UDP-N-acetylmuramoyl-L-alanyl-gamma-D-glutamyl-meso-2,6-diaminopimeloyl-D-alanyl-D-alanine:undecaprenyl-phosphate phospho-N-acetylmuramoyl-pentapeptide-transferase (EC 2.7.8.13), encoded by 1590_._215_._peg_._1275.
- UDP-N-acetylglucosamine + Undecaprenyl-diphospho-N-acetylmuramoyl-L-alanyl-D-glutamyl-meso-2-6-diaminopimeloyl-D-alanyl-D-alanine ⇌ UDP + Undecaprenyl-diphospho-N-acetylmuramoyl--N-acetylglucosamine-L-ala-D-glu-meso-2-6-diaminopimeloyl-D-ala-D-ala in the cytosol. UDP-N-acetyl-D-glucosamine:undecaprenyl-diphospho-N-acetylmuramoyl-L-alanyl-gamma-D-glutamyl-meso-2,6-diaminopimeloyl-D-alanyl-D-alanine 4-beta-N-acetylglucosaminlytransferase (EC 2.4.1.227), encoded by 1590_._215_._peg_._1273.
- UDP-N-acetylglucosamine + MurAc(oyl-L-Ala-D-gamma-Glu-L-Lys-D-Ala-D-Ala)-diphospho- undecaprenol ⇌ UDP + Undecaprenyl-diphospho-N-acetylmuramoyl-(N-acetylglucosamine)-L-alanyl-gamma-D-glutamyl-L-lysyl-D-alanyl-D-alanine in the cytosol. UDP-N-acetyl-D-glucosamine:N-acetyl-alpha-D-muramyl(oyl-L-Ala-gamma-D-Glu-L-Lys-D-Ala-D-Ala)-diphosphoundecaprenol 4-beta-N-acetylglucosaminlytransferase (EC 2.4.1.227), encoded by 1590_._215_._peg_._1273.
- ATP + NH3 + Undecaprenyl-diphospho-N-acetylmuramoyl-(N-acetylglucosamine)-L-alanyl-gamma-D-glutamyl-L-lysyl-D-alanyl-D-alanine → ADP + Phosphate + H+ + Undecaprenyl-diphospho-N-acetylmuramoyl-(N-acetylglucosamine)-L-alanyl-D-isoglutaminyl-L-lysyl-D-alanyl-D-alanine in the cytosol. Undecaprenyl-diphospho-N-acetylmuramoyl-(N-acetylglucosamine)-L-alanyl-gamma-D-glutamyl-L-lysyl-D-alanyl-D-alanine:ammonia ligase (ADP-forming) (EC 6.3.5.-), encoded by 1590_._215_._peg_._316.

Genes: 1590_._215_._peg_._1273, 1590_._215_._peg_._1275, 1590_._215_._peg_._327, 1590_._215_._peg_._316, 1590_._215_._peg_._3149